A KEGG organism pathway
Organism: Sphingorhabdus sp. M41 (Prokaryotes > Bacteria > Alphaproteobacteria > Sphingorhabdus)
Projected from a reference pathway through KEGG orthologs, so not all of it need apply to this organism.

Reactions
- O-1-Alk-1-enyl-2-acyl-sn-glycero-3-phosphoethanolamine => 1-(1-Alkenyl)-sn-glycero-3-phosphoethanolamine. O-1-Alk-1-enyl-2-acyl-sn-glycero-3-phosphoethanolamine + H2O <=> 1-(1-Alkenyl)-sn-glycero-3-phosphoethanolamine + Carboxylate (R07379, EC 3.1.1.4). Catalysed by TAG lipase / steryl ester hydrolase / phospholipase A2 / LPA acyltransferase: AZE99_05940.
- 1-Radyl-2-acyl-sn-glycero-3-phosphocholine => 1-Organyl-2-lyso-sn-glycero-3-phosphocholine. 1-Radyl-2-acyl-sn-glycero-3-phosphocholine + H2O <=> 1-Organyl-2-lyso-sn-glycero-3-phosphocholine + Carboxylate (R07387, EC 3.1.1.4). Catalysed by TAG lipase / steryl ester hydrolase / phospholipase A2 / LPA acyltransferase: AZE99_05940.

This pathway is Ether lipid metabolism - Sphingorhabdus sp. M41.
KEGG pathway sphg00565
Class: Metabolism > Lipid metabolism
